Reactions with no subsystem in Escherichia coli str. K-12 substr. MG1655 (part 15 of 15)
Subsystem of ecModel of iML1515 (NBISweden/workshop_omics_integration), a genome-scale metabolic model of Escherichia coli str. K-12 substr. MG1655. It holds 3791 reactions and 1259 genes.

3397. prot_P39176_exchange
   => prot_P39176  (cytosol)
   Genes: ldtA

3398. prot_P39208_exchange
   => prot_P39208  (cytosol)
   Genes: idnK

3399. prot_P39265_exchange
   => prot_P39265  (cytosol)
   Genes: alsB

3400. prot_P39280_exchange
   => prot_P39280  (cytosol)
   Genes: epmB

3401. prot_P39286_exchange
   => prot_P39286  (cytosol)
   Genes: rsgA

3402. Nucleoside-triphosphatase (ITP) (No1)
   1.8618e-07 prot_P39286 + pmet_NTP10 => H+ + Phosphate + IDP C10H11N4O11P2  (cytosol)
   Genes: rsgA

3403. Adentylate kinase (ITP) (reversible) (No1)
   ADP + IDP C10H11N4O11P2 + 3.5476e-07 prot_P69441 => ITP C10H11N4O14P3 + AMP C10H12N5O7P  (cytosol)
   Genes: adk

3404. Adentylate kinase (ITP) (No1)
   ITP C10H11N4O14P3 + AMP C10H12N5O7P + 2.9476e-07 prot_P69441 => ADP + IDP C10H11N4O11P2  (cytosol)
   Genes: adk

3405. Nucleoside triphosphate pyrophosphorylase (itp) (No1)
   H2O + ITP C10H11N4O14P3 + 2.753e-07 prot_P52061 => H+ + IMP C10H11N4O8P + Diphosphate  (cytosol)
   Genes: rdgB

3406. Nucleoside-triphosphatase (ITP) (arm)
   H2O + ITP C10H11N4O14P3 => pmet_NTP10  (cytosol)
   Genes: rsgA or yjjX

3407. Nucleoside-triphosphatase (ITP) (No2)
   pmet_NTP10 + 1.8618e-07 prot_P39411 => H+ + Phosphate + IDP C10H11N4O11P2  (cytosol)
   Genes: yjjX

3408. prot_P39300_exchange
   => prot_P39300  (cytosol)
   Genes: ulaG

3409. prot_P39301_exchange
   => prot_P39301  (cytosol)
   Genes: ulaA

3410. prot_P39304_exchange
   => prot_P39304  (cytosol)
   Genes: ulaD

3411. prot_P39305_exchange
   => prot_P39305  (cytosol)
   Genes: ulaE

3412. prot_P39306_exchange
   => prot_P39306  (cytosol)
   Genes: ulaF

3413. prot_P39325_exchange
   => prot_P39325  (cytosol)
   Genes: ytfQ

3414. prot_P39328_exchange
   => prot_P39328  (cytosol)
   Genes: ytfT

3415. prot_P39346_exchange
   => prot_P39346  (cytosol)
   Genes: idnD

3416. prot_P39358_exchange
   => prot_P39358  (cytosol)
   Genes: yjhG

3417. prot_P39359_exchange
   => prot_P39359  (cytosol)
   Genes: yjhH

3418. prot_P39400_exchange
   => prot_P39400  (cytosol)
   Genes: lgoD

3419. L-galactonate oxidoreductase (No1)
   NAD+ + L-Galactonate + 9.6451e-07 prot_P39400 => H+ + D-Tagaturonate + NADH  (cytosol)
   Genes: lgoD

3420. prot_P39411_exchange
   => prot_P39411  (cytosol)
   Genes: yjjX

3421. Nucleoside-triphosphatase (XTP) (No1)
   XTP + H2O + 2.753e-07 prot_P39411 => H+ + Phosphate + XDP  (cytosol)
   Genes: yjjX

3422. Nucleoside-triphosphatase (dITP) (No1)
   DITP(4-) + H2O + 1.8618e-07 prot_P39411 => H+ + Phosphate + DIDP; 2'-deoxyinosine-5'-diphosphate(3-)  (cytosol)
   Genes: yjjX

3423. prot_P39451_exchange
   => prot_P39451  (cytosol)
   Genes: adhP

3424. prot_P39452_exchange
   => prot_P39452  (cytosol)
   Genes: nrdE

3425. prot_P39829_exchange
   => prot_P39829  (cytosol)
   Genes: garD

3426. Galactarate dehydratase (No1)
   D-Galactarate + 1.2626e-05 prot_P39829 => 5-Dehydro-4-deoxy-D-glucarate + H2O  (cytosol)
   Genes: garD

3427. prot_P39831_exchange
   => prot_P39831  (cytosol)
   Genes: ydfG

3428. prot_P39832_exchange
   => prot_P39832  (cytosol)
   Genes: znuB

3429. prot_P40191_exchange
   => prot_P40191  (cytosol)
   Genes: pdxK

3430. Pyridoxamine kinase (No1)
   Pyridoxamine + ATP + 0.00039683 prot_P40191 => H+ + ADP + Pyridoxamine 5'-phosphate  (cytosol)
   Genes: pdxK

3431. prot_P40874_exchange
   => prot_P40874  (cytosol)
   Genes: solA

3432. Sarcosine oxidase (No1)
   O2 + H2O + Sarcosine C3H7NO2 + 2.2584e-07 prot_P40874 => Formaldehyde + Glycine + Hydrogen peroxide  (cytosol)
   Genes: solA

3433. N-methyltryptophan oxidase (No1)
   O2 + N-Methyltryptophan + H2O + 2.2584e-07 prot_P40874 => Formaldehyde + L-Tryptophan + Hydrogen peroxide  (cytosol)
   Genes: solA

3434. prot_P41052_exchange
   => prot_P41052  (cytosol)
   Genes: mltB

3435. prot_P41409_exchange
   => prot_P41409  (cytosol)
   Genes: rihA

3436. prot_P42588_exchange
   => prot_P42588  (cytosol)
   Genes: patA

3437. prot_P42604_exchange
   => prot_P42604  (cytosol)
   Genes: uxaA

3438. prot_P42630_exchange
   => prot_P42630  (cytosol)
   Genes: tdcG

3439. prot_P42632_exchange
   => prot_P42632  (cytosol)
   Genes: tdcE

3440. prot_P43337_exchange
   => prot_P43337  (cytosol)
   Genes: nudL

3441. prot_P43341_exchange
   => prot_P43341  (cytosol)
   Genes: lpxH

3442. prot_P45395_exchange
   => prot_P45395  (cytosol)
   Genes: kdsD

3443. prot_P45425_exchange
   => prot_P45425  (cytosol)
   Genes: nanK

3444. prot_P45541_exchange
   => prot_P45541  (cytosol)
   Genes: frlC

3445. Fructoselysine 3-epimerase (No1)
   Psicoselysine + 1.2626e-08 prot_P45541 => Fructoselysine  (cytosol)
   Genes: frlC

3446. Fructoselysine Kinase (No1)
   ATP + Fructoselysine + 4.4803e-06 prot_P45543 => H+ + Fructoselysine Phosphate + ADP  (cytosol)
   Genes: frlD

3447. Fructoselysine 3-epimerase (reversible) (No1)
   Fructoselysine + 1.2626e-08 prot_P45541 => Psicoselysine  (cytosol)
   Genes: frlC

3448. prot_P45543_exchange
   => prot_P45543  (cytosol)
   Genes: frlD

3449. prot_P45563_exchange
   => prot_P45563  (cytosol)
   Genes: xapA

3450. prot_P45568_exchange
   => prot_P45568  (cytosol)
   Genes: dxr

3451. prot_P45578_exchange
   => prot_P45578  (cytosol)
   Genes: luxS

3452. prot_P45799_exchange
   => prot_P45799  (cytosol)
   Genes: nudE

3453. prot_P46022_exchange
   => prot_P46022  (cytosol)
   Genes: mtgA

3454. prot_P46859_exchange
   => prot_P46859  (cytosol)
   Genes: gntK

3455. prot_P46883_exchange
   => prot_P46883  (cytosol)
   Genes: tynA

3456. prot_P46891_exchange
   => prot_P46891  (cytosol)
   Genes: cof

3457. prot_P46923_exchange
   => prot_P46923  (cytosol)
   Genes: torZ

3458. prot_P50457_exchange
   => prot_P50457  (cytosol)
   Genes: puuE

3459. prot_P51020_exchange
   => prot_P51020  (cytosol)
   Genes: mhpE

3460. prot_P51025_exchange
   => prot_P51025  (cytosol)
   Genes: frmB

3461. prot_P51981_exchange
   => prot_P51981  (cytosol)
   Genes: ycjG

3462. L-alanyl-gamma-glutamate epimerase (No1)
   L-alanine-D-glutamate + 1.634e-05 prot_P51981 => L-alanine-L-glutamate  (cytosol)
   Genes: ycjG

3463. L-alanyl-gamma-glutamate epimerase (reversible) (No1)
   L-alanine-L-glutamate + 1.634e-05 prot_P51981 => L-alanine-D-glutamate  (cytosol)
   Genes: ycjG

3464. prot_P52005_exchange
   => prot_P52005  (cytosol)
   Genes: torY

3465. prot_P52006_exchange
   => prot_P52006  (cytosol)
   Genes: nudI

3466. prot_P52043_exchange
   => prot_P52043  (cytosol)
   Genes: scpC

3467. prot_P52045_exchange
   => prot_P52045  (cytosol)
   Genes: scpB

3468. prot_P52061_exchange
   => prot_P52061  (cytosol)
   Genes: rdgB

3469. Nucleoside triphosphate pyrophosphorylase (ditp) (No1)
   DITP(4-) + H2O + 2.753e-07 prot_P52061 => H+ + DIMP C10H12N4O7P + Diphosphate  (cytosol)
   Genes: rdgB

3470. 5'-nucleotidase (dIMP) (arm)
   DIMP C10H12N4O7P + H2O => pmet_NTD12  (cytosol)
   Genes: yrfG or umpG or yfbR or yfdR

3471. 5'-nucleotidase (dIMP) (No1)
   3.6695e-07 prot_P64636 + pmet_NTD12 => Phosphate + Deoxyinosine  (cytosol)
   Genes: yrfG

3472. 5'-nucleotidase (dIMP) (No3)
   0.00049603 prot_P76491 + pmet_NTD12 => Phosphate + Deoxyinosine  (cytosol)
   Genes: yfbR

3473. 5'-nucleotidase (dIMP) (No4)
   3.6695e-07 prot_P76514 + pmet_NTD12 => Phosphate + Deoxyinosine  (cytosol)
   Genes: yfdR

3474. Nucleoside triphosphate pyrophosphorylase (xtp) (No1)
   XTP + H2O + 2.753e-07 prot_P52061 => H+ + Diphosphate + Xanthosine 5'-phosphate  (cytosol)
   Genes: rdgB

3475. prot_P52073_exchange
   => prot_P52073  (cytosol)
   Genes: glcE

3476. prot_P52074_exchange
   => prot_P52074  (cytosol)
   Genes: glcF

3477. prot_P52086_exchange
   => prot_P52086  (cytosol)
   Genes: cobC

3478. prot_P52094_exchange
   => prot_P52094  (cytosol)
   Genes: hisQ

3479. prot_P52095_exchange
   => prot_P52095  (cytosol)
   Genes: ldcC

3480. prot_P52643_exchange
   => prot_P52643  (cytosol)
   Genes: ldhA

3481. prot_P52647_exchange
   => prot_P52647  (cytosol)
   Genes: ydbK

3482. prot_P52697_exchange
   => prot_P52697  (cytosol)
   Genes: pgl

3483. prot_P54745_exchange
   => prot_P54745  (cytosol)
   Genes: mngA

3484. prot_P54746_exchange
   => prot_P54746  (cytosol)
   Genes: mngB

3485. 2-O-alpha-mannosyl-6-phosphate-D-glycerate hydrolase (No1)
   2(alpha-D-Mannosyl-6-phosphate)-D-glycerate + H2O + 1.8519e-07 prot_P54746 => D-Mannose 6-phosphate + (R)-Glycerate  (cytosol)
   Genes: mngB

3486. prot_P55734_exchange
   => prot_P55734  (cytosol)
   Genes: ygaP

3487. prot_P56100_exchange
   => prot_P56100  (cytosol)
   Genes: cydX

3488. prot_P56258_exchange
   => prot_P56258  (cytosol)
   Genes: wecF

3489. prot_P56579_exchange
   => prot_P56579  (cytosol)
   Genes: srlA

3490. prot_P56580_exchange
   => prot_P56580  (cytosol)
   Genes: srlE

3491. prot_P60472_exchange
   => prot_P60472  (cytosol)
   Genes: ispU

3492. prot_P60546_exchange
   => prot_P60546  (cytosol)
   Genes: gmk

3493. Guanylate kinase (GMP:ATP) (reversible) (No1)
   ADP + GDP C10H12N5O11P2 + 1.3291e-06 prot_P60546 => ATP + GMP C10H12N5O8P  (cytosol)
   Genes: gmk

3494. prot_P60560_exchange
   => prot_P60560  (cytosol)
   Genes: guaC

3495. prot_P60595_exchange
   => prot_P60595  (cytosol)
   Genes: hisH

3496. prot_P60651_exchange
   => prot_P60651  (cytosol)
   Genes: speB

3497. prot_P60664_exchange
   => prot_P60664  (cytosol)
   Genes: hisF

3498. prot_P60716_exchange
   => prot_P60716  (cytosol)
   Genes: lipA

3499. prot_P60720_exchange
   => prot_P60720  (cytosol)
   Genes: lipB

3500. prot_P60752_exchange
   => prot_P60752  (cytosol)
   Genes: msbA

3501. prot_P60757_exchange
   => prot_P60757  (cytosol)
   Genes: hisG

3502. prot_P60782_exchange
   => prot_P60782  (cytosol)
   Genes: plsY

3503. prot_P60932_exchange
   => prot_P60932  (cytosol)
   Genes: bacA

3504. prot_P61517_exchange
   => prot_P61517  (cytosol)
   Genes: can

3505. prot_P61714_exchange
   => prot_P61714  (cytosol)
   Genes: ribE

3506. prot_P61887_exchange
   => prot_P61887  (cytosol)
   Genes: rffH

3507. prot_P61889_exchange
   => prot_P61889  (cytosol)
   Genes: mdh

3508. prot_P61949_exchange
   => prot_P61949  (cytosol)
   Genes: fldA

3509. prot_P62601_exchange
   => prot_P62601  (cytosol)
   Genes: treF

3510. prot_P62615_exchange
   => prot_P62615  (cytosol)
   Genes: ispE

3511. prot_P62617_exchange
   => prot_P62617  (cytosol)
   Genes: ispF

3512. prot_P62620_exchange
   => prot_P62620  (cytosol)
   Genes: ispG

3513. prot_P62623_exchange
   => prot_P62623  (cytosol)
   Genes: ispH

3514. prot_P62707_exchange
   => prot_P62707  (cytosol)
   Genes: gpmA

3515. prot_P63224_exchange
   => prot_P63224  (cytosol)
   Genes: gmhA

3516. prot_P63228_exchange
   => prot_P63228  (cytosol)
   Genes: gmhB

3517. prot_P63883_exchange
   => prot_P63883  (cytosol)
   Genes: amiC

3518. prot_P64461_exchange
   => prot_P64461  (cytosol)
   Genes: lsrG

3519. prot_P64636_exchange
   => prot_P64636  (cytosol)
   Genes: yrfG

3520. prot_P65870_exchange
   => prot_P65870  (cytosol)
   Genes: queD

3521. prot_P66899_exchange
   => prot_P66899  (cytosol)
   Genes: ygeX

3522. 2,3-diaminopropionate amonnia lyase (No1)
   2,3-diaminopropionate + H2O + 6.231e-06 prot_P66899 => 2 Ammonium + Pyruvate  (cytosol)
   Genes: ygeX

3523. prot_P67910_exchange
   => prot_P67910  (cytosol)
   Genes: rfaD

3524. prot_P68066_exchange
   => prot_P68066  (cytosol)
   Genes: grcA

3525. prot_P68183_exchange
   => prot_P68183  (cytosol)
   Genes: malG

3526. prot_P68187_exchange
   => prot_P68187  (cytosol)
   Genes: malK

3527. prot_P68688_exchange
   => prot_P68688  (cytosol)
   Genes: grxA

3528. prot_P68699_exchange
   => prot_P68699  (cytosol)
   Genes: atpE

3529. prot_P68767_exchange
   => prot_P68767  (cytosol)
   Genes: pepA

3530. prot_P69054_exchange
   => prot_P69054  (cytosol)
   Genes: sdhC

3531. prot_P69330_exchange
   => prot_P69330  (cytosol)
   Genes: citD

3532. prot_P69432_exchange
   => prot_P69432  (cytosol)
   Genes: pgaD

3533. prot_P69441_exchange
   => prot_P69441  (cytosol)
   Genes: adk

3534. Adenylate kinase (No1)
   ATP + AMP C10H12N5O7P + 8.547e-07 prot_P69441 => 2 ADP  (cytosol)
   Genes: adk

3535. Adentylate kinase (GTP) (No1)
   GTP + AMP C10H12N5O7P + 2.9476e-07 prot_P69441 => ADP + GDP C10H12N5O11P2  (cytosol)
   Genes: adk

3536. Adenylate kinase (reversible) (No1)
   2 ADP + 7.0952e-07 prot_P69441 => ATP + AMP C10H12N5O7P  (cytosol)
   Genes: adk

3537. Adentylate kinase (GTP) (reversible) (No1)
   ADP + GDP C10H12N5O11P2 + 3.5476e-07 prot_P69441 => GTP + AMP C10H12N5O7P  (cytosol)
   Genes: adk

3538. prot_P69451_exchange
   => prot_P69451  (cytosol)
   Genes: fadD

3539. prot_P69490_exchange
   => prot_P69490  (cytosol)
   Genes: ccmE

3540. prot_P69503_exchange
   => prot_P69503  (cytosol)
   Genes: apt

3541. prot_P69739_exchange
   => prot_P69739  (cytosol)
   Genes: hyaA

3542. prot_P69741_exchange
   => prot_P69741  (cytosol)
   Genes: hybO

3543. prot_P69776_exchange
   => prot_P69776  (cytosol)
   Genes: lpp

3544. prot_P69783_exchange
   => prot_P69783  (cytosol)
   Genes: crr

3545. prot_P69786_exchange
   => prot_P69786  (cytosol)
   Genes: ptsG

3546. prot_P69791_exchange
   => prot_P69791  (cytosol)
   Genes: chbA

3547. prot_P69795_exchange
   => prot_P69795  (cytosol)
   Genes: chbB

3548. prot_P69797_exchange
   => prot_P69797  (cytosol)
   Genes: manX

3549. prot_P69801_exchange
   => prot_P69801  (cytosol)
   Genes: manY

3550. prot_P69805_exchange
   => prot_P69805  (cytosol)
   Genes: manZ

3551. prot_P69811_exchange
   => prot_P69811  (cytosol)
   Genes: fruB

3552. prot_P69820_exchange
   => prot_P69820  (cytosol)
   Genes: ulaC

3553. prot_P69822_exchange
   => prot_P69822  (cytosol)
   Genes: ulaB

3554. prot_P69824_exchange
   => prot_P69824  (cytosol)
   Genes: cmtB

3555. prot_P69826_exchange
   => prot_P69826  (cytosol)
   Genes: cmtA

3556. prot_P69828_exchange
   => prot_P69828  (cytosol)
   Genes: gatA

3557. prot_P69831_exchange
   => prot_P69831  (cytosol)
   Genes: gatC

3558. prot_P69874_exchange
   => prot_P69874  (cytosol)
   Genes: potA

3559. prot_P69902_exchange
   => prot_P69902  (cytosol)
   Genes: frc

3560. prot_P69908_exchange
   => prot_P69908  (cytosol)
   Genes: gadA

3561. prot_P69910_exchange
   => prot_P69910  (cytosol)
   Genes: gadB

3562. prot_P69922_exchange
   => prot_P69922  (cytosol)
   Genes: fucI

3563. L-fucose isomerase (No1)
   L-Fucose + 1.0754e-06 prot_P69922 => L-fuculose  (cytosol)
   Genes: fucI

3564. L-fucose isomerase (reversible) (No1)
   L-fuculose + 6.7088e-07 prot_P69922 => L-Fucose  (cytosol)
   Genes: fucI

3565. prot_P69924_exchange
   => prot_P69924  (cytosol)
   Genes: nrdB

3566. prot_P71241_exchange
   => prot_P71241  (cytosol)
   Genes: wcaJ

3567. prot_P75682_exchange
   => prot_P75682  (cytosol)
   Genes: yagE

3568. prot_P75691_exchange
   => prot_P75691  (cytosol)
   Genes: yahK

3569. prot_P75713_exchange
   => prot_P75713  (cytosol)
   Genes: allE

3570. Ureidoglycine aminohydrolase (No1)
   H2O + S-ureidoglycine + 3.6502e-07 prot_P75713 => Ammonium + (-)-Ureidoglycolate  (cytosol)
   Genes: allE

3571. Ureidoglycolate hydrolase (No1)
   2 H+ + H2O + (-)-Ureidoglycolate + 0.015432 prot_P77731 => Glyoxylate + 2 Ammonium + CO2 CO2  (cytosol)
   Genes: allA

3572. Ureidoglycolate dehydrogenase (No1)
   NAD+ + (-)-Ureidoglycolate + 4.4523e-06 prot_P77555 => H+ + Oxalureate + NADH  (cytosol)
   Genes: allD

3573. prot_P75726_exchange
   => prot_P75726  (cytosol)
   Genes: citF

3574. prot_P75728_exchange
   => prot_P75728  (cytosol)
   Genes: ubiF

3575. prot_P75792_exchange
   => prot_P75792  (cytosol)
   Genes: ybiV

3576. prot_P75796_exchange
   => prot_P75796  (cytosol)
   Genes: gsiA

3577. Reduced glutathione via ABC system (periplasm) (No1)
   ATP [cytosol] + H2O [cytosol] + Reduced glutathione [periplasm] + 9.7466e-07 prot_P75796 [cytosol] + 9.7466e-07 prot_P75797 [cytosol] + 9.7466e-07 prot_P75798 [cytosol] + 9.7466e-07 prot_P75799 [cytosol] => H+ [cytosol] + Reduced glutathione [cytosol] + ADP [cytosol] + Phosphate [cytosol]
   Genes: gsiA and gsiC and gsiB and gsiD

3578. prot_P75797_exchange
   => prot_P75797  (cytosol)
   Genes: gsiB

3579. prot_P75798_exchange
   => prot_P75798  (cytosol)
   Genes: gsiC

3580. prot_P75799_exchange
   => prot_P75799  (cytosol)
   Genes: gsiD

3581. prot_P75804_exchange
   => prot_P75804  (cytosol)
   Genes: yliI

3582. prot_P75806_exchange
   => prot_P75806  (cytosol)
   Genes: ybjG

3583. prot_P75809_exchange
   => prot_P75809  (cytosol)
   Genes: ybjI

3584. prot_P75820_exchange
   => prot_P75820  (cytosol)
   Genes: amiD

3585. prot_P75823_exchange
   => prot_P75823  (cytosol)
   Genes: ltaE

3586. prot_P75838_exchange
   => prot_P75838  (cytosol)
   Genes: ycaO

3587. prot_P75851_exchange
   => prot_P75851  (cytosol)
   Genes: ssuC

3588. prot_P75853_exchange
   => prot_P75853  (cytosol)
   Genes: ssuA

3589. prot_P75893_exchange
   => prot_P75893  (cytosol)
   Genes: rutF

3590. prot_P75894_exchange
   => prot_P75894  (cytosol)
   Genes: rutE

3591. prot_P75895_exchange
   => prot_P75895  (cytosol)
   Genes: rutD

3592. prot_P75897_exchange
   => prot_P75897  (cytosol)
   Genes: rutB

3593. prot_P75898_exchange
   => prot_P75898  (cytosol)
   Genes: rutA

3594. prot_P75905_exchange
   => prot_P75905  (cytosol)
   Genes: pgaC

3595. prot_P75908_exchange
   => prot_P75908  (cytosol)
   Genes: dgcT

3596. prot_P75913_exchange
   => prot_P75913  (cytosol)
   Genes: ghrA

3597. prot_P75948_exchange
   => prot_P75948  (cytosol)
   Genes: thiK

3598. prot_P75949_exchange
   => prot_P75949  (cytosol)
   Genes: nagZ

3599. N-Acetyl-D-glucosamine(anhydrous)N-Acetylmuramyl-tetrapeptide beta -1,4-N-acetylglucosaminidase (No1)
   N-Acetyl-D-glucosamine(anhydrous)N-Acetylmuramyl-tetrapeptide + H2O + 2.7024e-06 prot_P75949 => N-Acetyl-D-glucosamine + 1,6-anhydrous-N-Acetylmuramyl-tetrapeptide  (cytosol)
   Genes: nagZ

3600. Anhydrous-N-Acetylmuramyl-tetrapeptide L,D-carboxypeptidase (No1)
   1,6-anhydrous-N-Acetylmuramyl-tetrapeptide + H2O + 1.7361e-06 prot_P76008 => 1,6-anhydrous-N-Acetylmuramyl-tripeptide + D-Alanine  (cytosol)
   Genes: ldcA

3601. N-Acetyl-D-glucosamine(anhydrous)N-Acetylmuramyl-tripeptide beta -1,4-N-acetylglucosaminidase (No1)
   N-Acetyl-D-glucosamine(anhydrous)N-Acetylmuramyl-tripeptide + H2O + 2.7024e-06 prot_P75949 => 1,6-anhydrous-N-Acetylmuramyl-tripeptide + N-Acetyl-D-glucosamine  (cytosol)
   Genes: nagZ

3602. prot_P75954_exchange
   => prot_P75954  (cytosol)
   Genes: ldtC

3603. prot_P75959_exchange
   => prot_P75959  (cytosol)
   Genes: nagK

3604. prot_P76008_exchange
   => prot_P76008  (cytosol)
   Genes: ldcA

3605. N-Acetyl-D-glucosamine(anhydrous)N-Acetylmuramyl-tetrapeptide L,D-carboxypeptidase (No1)
   N-Acetyl-D-glucosamine(anhydrous)N-Acetylmuramyl-tetrapeptide + H2O + 1.7361e-06 prot_P76008 => N-Acetyl-D-glucosamine(anhydrous)N-Acetylmuramyl-tripeptide + D-Alanine  (cytosol)
   Genes: ldcA

3606. prot_P76014_exchange
   => prot_P76014  (cytosol)
   Genes: dhaL

3607. prot_P76015_exchange
   => prot_P76015  (cytosol)
   Genes: dhaK

3608. prot_P76038_exchange
   => prot_P76038  (cytosol)
   Genes: puuD

3609. prot_P76052_exchange
   => prot_P76052  (cytosol)
   Genes: abgB

3610. prot_P76077_exchange
   => prot_P76077  (cytosol)
   Genes: paaA

3611. Ring 1,2-phenylacetyl-CoA epoxidase (NADPH) (No1)
   H+ + Phenylacetyl-CoA + O2 + NADPH + 4.4092e-06 prot_P76077 + 4.4092e-06 prot_P76078 + 4.4092e-06 prot_P76079 + 4.4092e-06 prot_P76080 + 4.4092e-06 prot_P76081 => NADP + H2O + Ring 1,2-epoxyphenylacetyl-CoA  (cytosol)
   Genes: paaB and paaA and paaD and paaE and paaC

3612. Ring 1,2-epoxyphenylacetyl-CoA isomerase (oxepin-CoA forming) (No1)
   Ring 1,2-epoxyphenylacetyl-CoA + 4.4092e-06 prot_P77467 => 2-oxepin-2(3H)-ylideneacetyl-CoA  (cytosol)
   Genes: paaG

3613. Oxepin-CoA hydrolase/ 3-oxo-5,6-dehydrosuberyl-CoA semialdehyde dehydrogenase (NADP+) (No1)
   NADP + 2 H2O + 2-oxepin-2(3H)-ylideneacetyl-CoA + 3.6478e-07 prot_P77455 => 2 H+ + 3-oxo-5,6-dehydrosuberyl-CoA + NADPH  (cytosol)
   Genes: paaZ

3614. Ring 1,2-epoxyphenylacetyl-CoA isomerase (oxepin-CoA forming) (reversible) (No1)
   2-oxepin-2(3H)-ylideneacetyl-CoA + 4.4092e-06 prot_P77467 => Ring 1,2-epoxyphenylacetyl-CoA  (cytosol)
   Genes: paaG

3615. prot_P76078_exchange
   => prot_P76078  (cytosol)
   Genes: paaB

3616. prot_P76079_exchange
   => prot_P76079  (cytosol)
   Genes: paaC

3617. prot_P76080_exchange
   => prot_P76080  (cytosol)
   Genes: paaD

3618. prot_P76081_exchange
   => prot_P76081  (cytosol)
   Genes: paaE

3619. prot_P76082_exchange
   => prot_P76082  (cytosol)
   Genes: paaF

3620. prot_P76083_exchange
   => prot_P76083  (cytosol)
   Genes: paaH

3621. prot_P76084_exchange
   => prot_P76084  (cytosol)
   Genes: paaI

3622. Phenylacetyl-CoA thioesterase (No1)
   Phenylacetyl-CoA + H2O + 2.9551e-05 prot_P76084 => H+ + Phenylacetic acid + CoA  (cytosol)
   Genes: paaI

3623. Phenylacetate-CoA ligase (No1)
   Phenylacetic acid + ATP + CoA + 6.9444e-06 prot_P76085 => Phenylacetyl-CoA + Diphosphate + AMP C10H12N5O7P  (cytosol)
   Genes: paaK

3624. Aldehyde dehydrogenase (phenylacetaldehyde, NAD) (reversible) (No1)
   2 H+ + Phenylacetic acid + NADH + 2.8696e-06 prot_P80668 => NAD+ + Phenylacetaldehyde + H2O  (cytosol)
   Genes: feaB

3625. Aldehyde dehydrogenase (phenylacetaldehyde, NAD) (No1)
   NAD+ + Phenylacetaldehyde + H2O + 2.8696e-06 prot_P80668 => 2 H+ + Phenylacetic acid + NADH  (cytosol)
   Genes: feaB

3626. Hydroxyphenylacetyl-CoA thioesterase (No1)
   3,4-dihydroxyphenylacetyl-CoA + H2O + 2.7778e-06 prot_P76084 => H+ + 3-4-Dihydroxyphenylacetate + CoA  (cytosol)
   Genes: paaI

3627. prot_P76085_exchange
   => prot_P76085  (cytosol)
   Genes: paaK

3628. prot_P76108_exchange
   => prot_P76108  (cytosol)
   Genes: ydcS

3629. prot_P76112_exchange
   => prot_P76112  (cytosol)
   Genes: mnaT

3630. prot_P76113_exchange
   => prot_P76113  (cytosol)
   Genes: curA

3631. NADPH-dependent curcumin reductase (No1)
   H+ + Curcumin + NADPH + 2.924e-05 prot_P76113 => NADP + Dihydrocurcumin  (cytosol)
   Genes: curA

3632. NADPH-dependent dihydrocurcumin reductase (No1)
   H+ + NADPH + Dihydrocurcumin + 2.924e-05 prot_P76113 => NADP + Tetrahydrocurcumin  (cytosol)
   Genes: curA

3633. prot_P76129_exchange
   => prot_P76129  (cytosol)
   Genes: dosP

3634. 3',5'-cyclic-nucleotide phosphodiesterase (No1)
   H2O + 3',5'-Cyclic GMP + 4.1459e-05 prot_P76129 => H+ + GMP C10H12N5O8P  (cytosol)
   Genes: dosP

3635. prot_P76142_exchange
   => prot_P76142  (cytosol)
   Genes: lsrB

3636. prot_P76143_exchange
   => prot_P76143  (cytosol)
   Genes: lsrF

3637. prot_P76145_exchange
   => prot_P76145  (cytosol)
   Genes: tam

3638. prot_P76149_exchange
   => prot_P76149  (cytosol)
   Genes: sad

3639. prot_P76173_exchange
   => prot_P76173  (cytosol)
   Genes: ynfH

3640. prot_P76190_exchange
   => prot_P76190  (cytosol)
   Genes: mepH

3641. prot_P76193_exchange
   => prot_P76193  (cytosol)
   Genes: ldtE

3642. prot_P76194_exchange
   => prot_P76194  (cytosol)
   Genes: sufE

3643. prot_P76215_exchange
   => prot_P76215  (cytosol)
   Genes: astE

3644. prot_P76216_exchange
   => prot_P76216  (cytosol)
   Genes: astB

3645. prot_P76217_exchange
   => prot_P76217  (cytosol)
   Genes: astD

3646. prot_P76234_exchange
   => prot_P76234  (cytosol)
   Genes: yeaE

3647. prot_P76245_exchange
   => prot_P76245  (cytosol)
   Genes: dgcP

3648. prot_P76251_exchange
   => prot_P76251  (cytosol)
   Genes: dmlA

3649. Malate decarboxylating oxidoreductase (decarboxylating) (No1)
   NAD+ + D-Malate + 4.9942e-06 prot_P76251 => Pyruvate + NADH + CO2 CO2  (cytosol)
   Genes: dmlA

3650. prot_P76270_exchange
   => prot_P76270  (cytosol)
   Genes: msrC

3651. prot_P76290_exchange
   => prot_P76290  (cytosol)
   Genes: cmoA

3652. prot_P76316_exchange
   => prot_P76316  (cytosol)
   Genes: dcyD

3653. D-cysteine desulfhydrase (No1)
   D-Cysteine + H2O + 3.858e-06 prot_P76316 => Hydrogen sulfide + Ammonium + Pyruvate  (cytosol)
   Genes: dcyD

3654. prot_P76372_exchange
   => prot_P76372  (cytosol)
   Genes: wzzB

3655. prot_P76373_exchange
   => prot_P76373  (cytosol)
   Genes: ugd

3656. prot_P76422_exchange
   => prot_P76422  (cytosol)
   Genes: thiD

3657. prot_P76423_exchange
   => prot_P76423  (cytosol)
   Genes: thiM

3658. Hydroxyethylthiazole kinase (No1)
   ATP + 4-Methyl-5-(2-hydroxyethyl)-thiazole + 6.6908e-05 prot_P76423 => H+ + ADP + 4-Methyl-5-(2-phosphoethyl)-thiazole  (cytosol)
   Genes: thiM

3659. prot_P76440_exchange
   => prot_P76440  (cytosol)
   Genes: preT

3660. prot_P76445_exchange
   => prot_P76445  (cytosol)
   Genes: lpxT

3661. prot_P76458_exchange
   => prot_P76458  (cytosol)
   Genes: atoD

3662. prot_P76459_exchange
   => prot_P76459  (cytosol)
   Genes: atoA

3663. prot_P76461_exchange
   => prot_P76461  (cytosol)
   Genes: atoB

3664. prot_P76469_exchange
   => prot_P76469  (cytosol)
   Genes: yfaU

3665. prot_P76472_exchange
   => prot_P76472  (cytosol)
   Genes: arnD

3666. prot_P76473_exchange
   => prot_P76473  (cytosol)
   Genes: arnT

3667. prot_P76491_exchange
   => prot_P76491  (cytosol)
   Genes: yfbR

3668. prot_P76503_exchange
   => prot_P76503  (cytosol)
   Genes: fadI

3669. prot_P76514_exchange
   => prot_P76514  (cytosol)
   Genes: yfdR

3670. prot_P76518_exchange
   => prot_P76518  (cytosol)
   Genes: yfdE

3671. prot_P76535_exchange
   => prot_P76535  (cytosol)
   Genes: murQ

3672. prot_P76536_exchange
   => prot_P76536  (cytosol)
   Genes: yfeX

3673. prot_P76558_exchange
   => prot_P76558  (cytosol)
   Genes: maeB

3674. prot_P76577_exchange
   => prot_P76577  (cytosol)
   Genes: pbpC

3675. prot_P76641_exchange
   => prot_P76641  (cytosol)
   Genes: guaD

3676. prot_P76658_exchange
   => prot_P76658  (cytosol)
   Genes: hldE

3677. prot_P77044_exchange
   => prot_P77044  (cytosol)
   Genes: mhpC

3678. prot_P77150_exchange
   => prot_P77150  (cytosol)
   Genes: pdxY

3679. prot_P77156_exchange
   => prot_P77156  (cytosol)
   Genes: ydcU

3680. prot_P77161_exchange
   => prot_P77161  (cytosol)
   Genes: glxR

3681. prot_P77172_exchange
   => prot_P77172  (cytosol)
   Genes: pdeF

3682. prot_P77202_exchange
   => prot_P77202  (cytosol)
   Genes: dsbG

3683. prot_P77215_exchange
   => prot_P77215  (cytosol)
   Genes: rhmD

3684. prot_P77218_exchange
   => prot_P77218  (cytosol)
   Genes: eutD

3685. prot_P77231_exchange
   => prot_P77231  (cytosol)
   Genes: citG

3686. prot_P77243_exchange
   => prot_P77243  (cytosol)
   Genes: prpD

3687. prot_P77247_exchange
   => prot_P77247  (cytosol)
   Genes: hxpB

3688. prot_P77252_exchange
   => prot_P77252  (cytosol)
   Genes: ykgE

3689. prot_P77256_exchange
   => prot_P77256  (cytosol)
   Genes: ydjG

3690. prot_P77257_exchange
   => prot_P77257  (cytosol)
   Genes: lsrA

3691. prot_P77272_exchange
   => prot_P77272  (cytosol)
   Genes: murP

3692. prot_P77302_exchange
   => prot_P77302  (cytosol)
   Genes: dgcM

3693. prot_P77319_exchange
   => prot_P77319  (cytosol)
   Genes: hscC

3694. prot_P77334_exchange
   => prot_P77334  (cytosol)
   Genes: pdeR

3695. prot_P77357_exchange
   => prot_P77357  (cytosol)
   Genes: abgA

3696. prot_P77364_exchange
   => prot_P77364  (cytosol)
   Genes: glxK

3697. prot_P77366_exchange
   => prot_P77366  (cytosol)
   Genes: ycjU

3698. prot_P77374_exchange
   => prot_P77374  (cytosol)
   Genes: ynfE

3699. prot_P77397_exchange
   => prot_P77397  (cytosol)
   Genes: mhpA

3700. 3-(3-hydroxy-phenyl)propionate hydroxylase (No1)
   H+ + O2 + 3-(3-hydroxy-phenyl)propionate + NADH + 6.6138e-06 prot_P77397 => 3-(2,3-Dihydroxyphenyl)propanoate + NAD+ + H2O  (cytosol)
   Genes: mhpA

3701. 3-hydroxycinnamate hydroxylase (No1)
   H+ + O2 + 3-hydroxycinnamic acid + NADH + 6.6138e-06 prot_P77397 => NAD+ + 2,3-dihydroxicinnamic acid + H2O  (cytosol)
   Genes: mhpA

3702. prot_P77398_exchange
   => prot_P77398  (cytosol)
   Genes: arnA

3703. prot_P77399_exchange
   => prot_P77399  (cytosol)
   Genes: fadJ

3704. prot_P77425_exchange
   => prot_P77425  (cytosol)
   Genes: allC

3705. Allantoate amidinohydrolase (No1)
   2 H+ + H2O + Allantoate + 1.5432e-05 prot_P77425 => Ammonium + S-ureidoglycine + CO2 CO2  (cytosol)
   Genes: allC

3706. prot_P77432_exchange
   => prot_P77432  (cytosol)
   Genes: lsrK

3707. prot_P77433_exchange
   => prot_P77433  (cytosol)
   Genes: ykgG

3708. prot_P77434_exchange
   => prot_P77434  (cytosol)
   Genes: alaC

3709. prot_P77444_exchange
   => prot_P77444  (cytosol)
   Genes: sufS

3710. prot_P77454_exchange
   => prot_P77454  (cytosol)
   Genes: glsA

3711. prot_P77455_exchange
   => prot_P77455  (cytosol)
   Genes: paaZ

3712. prot_P77467_exchange
   => prot_P77467  (cytosol)
   Genes: paaG

3713. prot_P77475_exchange
   => prot_P77475  (cytosol)
   Genes: yqaB

3714. prot_P77488_exchange
   => prot_P77488  (cytosol)
   Genes: dxs

3715. prot_P77495_exchange
   => prot_P77495  (cytosol)
   Genes: prpE

3716. prot_P77499_exchange
   => prot_P77499  (cytosol)
   Genes: sufC

3717. prot_P77522_exchange
   => prot_P77522  (cytosol)
   Genes: sufB

3718. prot_P77526_exchange
   => prot_P77526  (cytosol)
   Genes: yfcG

3719. prot_P77536_exchange
   => prot_P77536  (cytosol)
   Genes: ykgF

3720. prot_P77541_exchange
   => prot_P77541  (cytosol)
   Genes: prpB

3721. prot_P77555_exchange
   => prot_P77555  (cytosol)
   Genes: allD

3722. prot_P77567_exchange
   => prot_P77567  (cytosol)
   Genes: nhoA

3723. prot_P77570_exchange
   => prot_P77570  (cytosol)
   Genes: anmK

3724. prot_P77580_exchange
   => prot_P77580  (cytosol)
   Genes: mhpF

3725. prot_P77581_exchange
   => prot_P77581  (cytosol)
   Genes: astC

3726. prot_P77596_exchange
   => prot_P77596  (cytosol)
   Genes: yagF

3727. prot_P77608_exchange
   => prot_P77608  (cytosol)
   Genes: mhpD

3728. prot_P77619_exchange
   => prot_P77619  (cytosol)
   Genes: yfeW

3729. prot_P77625_exchange
   => prot_P77625  (cytosol)
   Genes: hxpA

3730. prot_P77650_exchange
   => prot_P77650  (cytosol)
   Genes: hcaD

3731. prot_P77671_exchange
   => prot_P77671  (cytosol)
   Genes: allB

3732. Allantoinase (No1)
   H2O + Allantoin + 6.6138e-07 prot_P77671 => H+ + Allantoate  (cytosol)
   Genes: allB

3733. prot_P77672_exchange
   => prot_P77672  (cytosol)
   Genes: lsrC

3734. prot_P77674_exchange
   => prot_P77674  (cytosol)
   Genes: patD

3735. prot_P77689_exchange
   => prot_P77689  (cytosol)
   Genes: sufD

3736. prot_P77690_exchange
   => prot_P77690  (cytosol)
   Genes: arnB

3737. prot_P77718_exchange
   => prot_P77718  (cytosol)
   Genes: thiI

3738. prot_P77731_exchange
   => prot_P77731  (cytosol)
   Genes: allA

3739. prot_P77756_exchange
   => prot_P77756  (cytosol)
   Genes: queC

3740. 7-cyano-7-carbaguanine synthase (No1)
   Ammonium + ATP + 7-deaza-7-carboxyguanine + 2.1701e-05 prot_P77756 => H+ + 7-cyano-7-carbaguanine + ADP + Phosphate + H2O  (cytosol)
   Genes: queC

3741. 7-cyano-7-deazaguanine reductase (No1)
   3 H+ + 7-cyano-7-carbaguanine + 2 NADPH + 0.0039124 prot_Q46920 => 7-aminomethyl-7-deazaguanine + 2 NADP  (cytosol)
   Genes: queF

3742. prot_P77757_exchange
   => prot_P77757  (cytosol)
   Genes: arnC

3743. prot_P77781_exchange
   => prot_P77781  (cytosol)
   Genes: menI

3744. prot_P77783_exchange
   => prot_P77783  (cytosol)
   Genes: ynfF

3745. prot_P77788_exchange
   => prot_P77788  (cytosol)
   Genes: nudG

3746. prot_P77790_exchange
   => prot_P77790  (cytosol)
   Genes: ddpX

3747. prot_P77791_exchange
   => prot_P77791  (cytosol)
   Genes: maa

3748. prot_P77795_exchange
   => prot_P77795  (cytosol)
   Genes: ydcT

3749. prot_P78055_exchange
   => prot_P78055  (cytosol)
   Genes: fsaA

3750. prot_P78061_exchange
   => prot_P78061  (cytosol)
   Genes: puuA

3751. prot_P80644_exchange
   => prot_P80644  (cytosol)
   Genes: ssuE

3752. prot_P80645_exchange
   => prot_P80645  (cytosol)
   Genes: ssuD

3753. prot_P80668_exchange
   => prot_P80668  (cytosol)
   Genes: feaB

3754. prot_Q46799_exchange
   => prot_Q46799  (cytosol)
   Genes: xdhA

3755. prot_Q46800_exchange
   => prot_Q46800  (cytosol)
   Genes: xdhB

3756. prot_Q46801_exchange
   => prot_Q46801  (cytosol)
   Genes: xdhC

3757. prot_Q46806_exchange
   => prot_Q46806  (cytosol)
   Genes: hyuA

3758. Phenylhydantoinase (No1)
   Phenylhydantoin + H2O + 1.2513e-07 prot_Q46806 => Phenylureidoacetic acid  (cytosol)
   Genes: hyuA

3759. prot_Q46810_exchange
   => prot_Q46810  (cytosol)
   Genes: mocA

3760. prot_Q46822_exchange
   => prot_Q46822  (cytosol)
   Genes: idi

3761. prot_Q46829_exchange
   => prot_Q46829  (cytosol)
   Genes: bglA

3762. prot_Q46845_exchange
   => prot_Q46845  (cytosol)
   Genes: yghU

3763. prot_Q46851_exchange
   => prot_Q46851  (cytosol)
   Genes: gpr

3764. prot_Q46856_exchange
   => prot_Q46856  (cytosol)
   Genes: yqhD

3765. 1,3-propanediol dehydrogenase (No1)
   H+ + 3-Hydroxypropanal + NADPH + 1.1111e-05 prot_Q46856 => 1,3-Propanediol + NADP  (cytosol)
   Genes: yqhD

3766. 1,3-propanediol dehydrogenase (reversible) (No1)
   1,3-Propanediol + NADP + 2.5253e-07 prot_Q46856 => H+ + 3-Hydroxypropanal + NADPH  (cytosol)
   Genes: yqhD

3767. prot_Q46857_exchange
   => prot_Q46857  (cytosol)
   Genes: dkgA

3768. prot_Q46871_exchange
   => prot_Q46871  (cytosol)
   Genes: nfeF

3769. Ferric-dicitrate reductase via nadph (No1)
   2 Fe(III)dicitrate + NADPH + 0.023373 prot_Q46871 => H+ + 2 Fe2+ + NADP + 4 Citrate  (cytosol)
   Genes: nfeF

3770. prot_Q46877_exchange
   => prot_Q46877  (cytosol)
   Genes: norV

3771. prot_Q46890_exchange
   => prot_Q46890  (cytosol)
   Genes: ygbL

3772. prot_Q46893_exchange
   => prot_Q46893  (cytosol)
   Genes: ispD

3773. prot_Q46915_exchange
   => prot_Q46915  (cytosol)
   Genes: gudX

3774. prot_Q46920_exchange
   => prot_Q46920  (cytosol)
   Genes: queF

3775. prot_Q46925_exchange
   => prot_Q46925  (cytosol)
   Genes: csdA

3776. prot_Q46938_exchange
   => prot_Q46938  (cytosol)
   Genes: kduI

3777. 5-keto-4-deoxyuronate isomerase (No1)
   4-Deoxy-L-threo-5-hexosulose uronate + 3.0864e-08 prot_Q46938 => 2,5-Diketo-3-deoxy-D-gluconate  (cytosol)
   Genes: kduI

3778. prot_Q47140_exchange
   => prot_Q47140  (cytosol)
   Genes: hcaF

3779. prot_Q47146_exchange
   => prot_Q47146  (cytosol)
   Genes: fadE

3780. prot_Q47537_exchange
   => prot_Q47537  (cytosol)
   Genes: tauA

3781. Taurine transport via ABC system (periplasm) (No1)
   ATP [cytosol] + H2O [cytosol] + Taurine C2H7NO3S [periplasm] + 9.7466e-07 prot_Q47537 [cytosol] + 9.7466e-07 prot_Q47538 [cytosol] + 9.7466e-07 prot_Q47539 [cytosol] => H+ [cytosol] + ADP [cytosol] + Phosphate [cytosol] + Taurine C2H7NO3S [cytosol]
   Genes: tauC and tauA and tauB

3782. Butanesulfonate transport via ABC system (periplasm) (No2)
   9.7466e-07 prot_Q47537 + 9.7466e-07 prot_Q47538 + 9.7466e-07 prot_Q47539 + pmet_BUTSO3abcpp => H+ + ADP + Phosphate + Butanesulfonate  (cytosol)
   Genes: tauA and tauB and tauC

3783. prot_Q47538_exchange
   => prot_Q47538  (cytosol)
   Genes: tauB

3784. prot_Q47539_exchange
   => prot_Q47539  (cytosol)
   Genes: tauC

3785. prot_Q47690_exchange
   => prot_Q47690  (cytosol)
   Genes: mmuM

3786. prot_Q59385_exchange
   => prot_Q59385  (cytosol)
   Genes: copA

3787. prot_Q6BEX0_exchange
   => prot_Q6BEX0  (cytosol)
   Genes: ytfR

3788. prot_Q6BF16_exchange
   => prot_Q6BF16  (cytosol)
   Genes: dgoA

3789. prot_Q6BF17_exchange
   => prot_Q6BF17  (cytosol)
   Genes: dgoD

3790. Galactonate dehydratase (No1)
   D-Galactonate + 7.3493e-06 prot_Q6BF17 => H2O + 2-Dehydro-3-deoxy-D-galactonate  (cytosol)
   Genes: dgoD

3791. prot_Q93K97_exchange
   => prot_Q93K97  (cytosol)
   Genes: nudF